One subsystem of AGORA2 Escherichia coli O104 H4 str 11 02033 1, a genome-scale metabolic model of Escherichia coli O104 H4 str 11 02033 1, version 2.01: 32 reactions and 44 genes.

1. 5-dehydro-D-gluconate reductase, EC 1.1.1.69
   5-Dehydro-D-gluconate + proton + Nicotinamide adenine dinucleotide phosphate - reduced <=> D-gluconate + Nicotinamide adenine dinucleotide phosphate  (cytosol)
   Genes: BAE60_RS15605 or WP_000998695.1
   MetaNetX MNXR7181

2. Gluconate dehydratase, EC 4.2.1.39
   D-gluconate => 2-Dehydro-3-deoxy-D-gluconate + Water  (cytosol)
   Genes: WP_001273741.1
   MetaNetX MNXR7637

3. gluconokinase, EC 2.7.1.12
   ATP + D-gluconate => 6-Phospho-D-gluconate + ADP + proton  (cytosol)
   Genes: (BAE60_RS15615 or WP_000108330.1 or BAE60_RS10030) or (WP_000108330.1 or BAE60_RS10030 or BAE60_RS15615)
   Rhea 19436; KEGG R01737; MetaNetX MNXR100390

4. 6-phosphogluconate dehydratase, EC 4.2.1.12
   6-Phospho-D-gluconate => 2-Dehydro-3-deoxy-D-gluconate 6-phosphate + Water  (cytosol)
   Genes: 1240769.3.4997_2.peg
   MetaNetX MNXR1874

5. 2-dehydro-3-deoxy-phosphogluconate aldolase, EC 4.1.2.14
   2-Dehydro-3-deoxy-D-gluconate 6-phosphate => Glyceraldehyde 3-phosphate + Pyruvate  (cytosol)

6. 2-Deoxy-D-ribose-5-phosphate acetaldehyde-lyase, EC 4.1.2.4
   2-deoxy-D-ribose 5-phosphate(2-) <=> Acetaldehyde + Glyceraldehyde 3-phosphate  (cytosol)
   Genes: BAE60_RS16315
   MetaNetX MNXR50871

7. Transaldolase, EC 2.2.1.2
   Glyceraldehyde 3-phosphate + Sedoheptulose 7-phosphate <=> D-Erythrose 4-phosphate + D-Fructose 6-phosphate  (cytosol)
   Genes: 1240769.3.3313_41.peg or 1240769.3.497_41.peg
   KEGG R01827; MetaNetX MNXR104715

8. Sedoheptulose 1,7-bisphosphate D-glyceraldehyde-3-phosphate-lyase, EC 4.1.2.13
   Sedoheptulose 1,7-bisphosphate <=> Dihydroxyacetone phosphate + D-Erythrose 4-phosphate  (cytosol)
   Genes: BAE60_RS04785 or BAE60_RS26780
   MetaNetX MNXR2186

9. Transketolase, EC 2.2.1.1
   D-Erythrose 4-phosphate + D-xylulose 5-phosphate(2-) <=> D-Fructose 6-phosphate + Glyceraldehyde 3-phosphate  (cytosol)
   Genes: 1240769.3.498_42.peg or 1240769.3.999_42.peg
   KEGG R01830; MetaNetX MNXR104869

10. D-xylulose-5-phosphate:thiamin diphosphate glycolaldehydetransferase
   proton + Thiamine diphosphate + D-xylulose 5-phosphate(2-) <=> alpha,beta-Dihydroxyethyl-ThDP + Glyceraldehyde 3-phosphate  (cytosol)
   Genes: WP_000006808.1

11. Transketolase, EC 2.2.1.1
   alpha-D-Ribose 5-phosphate + D-xylulose 5-phosphate(2-) <=> Glyceraldehyde 3-phosphate + Sedoheptulose 7-phosphate  (cytosol)
   Genes: 1240769.3.498_42.peg or 1240769.3.999_42.peg
   MetaNetX MNXR104868

12. ATPSedoheptulose 7-phosphate 1-phosphotransferase, EC 2.7.1.11
   ATP + Sedoheptulose 7-phosphate => ADP + proton + Sedoheptulose 1,7-bisphosphate  (cytosol)
   Genes: BAE60_RS13085
   MetaNetX MNXR4174

13. Phosphogluconate Dehydrogenase, EC 1.1.1.351, 1.1.1.44
   6-Phospho-D-gluconate + Nicotinamide adenine dinucleotide phosphate => Carbon dioxide + Nicotinamide adenine dinucleotide phosphate - reduced + D-ribulose 5-phosphate(2-)  (cytosol)
   Genes: 1240769.3.5287_18.peg
   Rhea 10119; KEGG R01528; MetaNetX MNXR100389

14. Ribulose 5-Phosphate 3-Epimerase, EC 5.1.3.1
   D-ribulose 5-phosphate(2-) <=> D-xylulose 5-phosphate(2-)  (cytosol)
   Genes: WP_000816280.1 or BAE60_RS09755
   KEGG R01529; MetaNetX MNXR104083

15. Ribose-5-Phosphate Isomerase, EC 5.3.1.6
   alpha-D-Ribose 5-phosphate <=> D-ribulose 5-phosphate(2-)  (cytosol)
   Genes: 1240769.3.2828_40.peg
   MetaNetX MNXR104084

16. Deoxyribokinase, EC 2.7.1.15
   ATP + 2-deoxy-D-ribose => 2-deoxy-D-ribose 5-phosphate(2-) + ADP + proton  (cytosol)
   Genes: WP_000160872.1 or WP_001300603.1 or BAE60_RS12210 or WP_000350265.1 or BAE60_RS15770
   Rhea 30874; KEGG R02750; MetaNetX MNXR97781

17. 2-Deoxy-D-Ribose 1-Phosphate 1, 5-Phosphomutase Ec:5.4.2.7
   2-Deoxy-D-ribose 1-phosphate <=> 2-deoxy-D-ribose 5-phosphate(2-)  (cytosol)
   Genes: (WP_000816471.1 or WP_000090635.1 or BAE60_RS16325) or BAE60_RS14575
   MetaNetX MNXR4396

18. beta-D-Glucose-6-phosphateNADP+ 1-oxoreductase, EC 1.1.1.49
   beta-D-glucose 6-phosphate + Nicotinamide adenine dinucleotide phosphate <=> 6-phospho-D-glucono-1,5-lactone + proton + Nicotinamide adenine dinucleotide phosphate - reduced  (cytosol)
   Genes: 1240769.3.4999_46.peg
   MetaNetX MNXR2456

19. 6-Phosphogluconolactonase, EC 3.1.1.31
   6-phospho-D-glucono-1,5-lactone + Water => 6-Phospho-D-gluconate + proton  (cytosol)
   Genes: 1240769.3.4087_32.peg
   Rhea 12559; KEGG R02035; MetaNetX MNXR102539

20. glucose 6-phosphate dehydrogenase
   D-Glucose 6-phosphate + Nicotinamide adenine dinucleotide phosphate => 6-phospho-D-glucono-1,5-lactone + proton + Nicotinamide adenine dinucleotide phosphate - reduced  (cytosol)
   Genes: 1240769.3.4999_46.peg

21. Glucose dehydrogenase (ubiquinone-8 as acceptor), periplasmatic
   D-glucose [periplasm] + Water [periplasm] + Ubiquinone-8 [cytosol] => D-gluconate [periplasm] + proton [periplasm] + Ubiquinol-8 [cytosol]

22. beta-D-Glucose:quinone 1-oxoreductase (menaquinone)
   beta D-glucose + Menaquinone 8 <=> Gluconolactone + Menaquinol 8  (cytosol)
   Genes: 1240769.3.3432_17.peg

23. beta-D-Glucose:quinone 1-oxoreductase (ubiquinone), irreversible
   beta D-glucose + Ubiquinone-8 => Gluconolactone + Ubiquinol-8  (cytosol)
   Genes: 1240769.3.3432_17.peg

24. ATP:Sedoheptulose 1-Phosphotransferase, EC 2.7.1.3
   Sedoheptulose + ATP <=> Sedoheptulose 1-phosphate + ADP + proton  (cytosol)
   Genes: BAE60_RS13430
   KEGG R03819

25. L-idonate 5-dehydrogenase, EC 1.1.1.264
   5-Dehydro-D-gluconate + proton + Nicotinamide adenine dinucleotide - reduced <=> L-Idonate + Nicotinamide adenine dinucleotide  (cytosol)
   Genes: (BAE60_RS15610 or WP_001197416.1) or (BAE60_RS15610 or WP_001197416.1)
   MetaNetX MNXR21918

26. L-indonate 5-dehydrogenase (NADP), EC 1.1.1.264
   5-Dehydro-D-gluconate + proton + Nicotinamide adenine dinucleotide phosphate - reduced => L-Idonate + Nicotinamide adenine dinucleotide phosphate  (cytosol)
   Genes: (WP_001197416.1 or BAE60_RS15610) or (BAE60_RS15610 or WP_001197416.1)
   MetaNetX MNXR6719

27. Phosphopentomutase, EC 5.4.2.-, 5.4.2.2, 5.4.2.7
   alpha-D-Ribose 1-phosphate <=> alpha-D-Ribose 5-phosphate  (cytosol)
   Genes: (BAE60_RS16325 or WP_000090635.1 or WP_000816471.1) or (WP_000775799.1 or BAE60_RS07215) or BAE60_RS14575
   MetaNetX MNXR103115

28. Phosphoribosylpyrophosphate Synthetase, EC 2.7.6.1
   ATP + alpha-D-Ribose 5-phosphate <=> AMP + proton + 5-Phospho-alpha-D-ribose 1-diphosphate  (cytosol)
   Genes: BAE60_RS01160 or WP_001298109.1
   MetaNetX MNXR103215

29. Ribokinase, EC 2.7.1.15
   ATP + D-ribose => ADP + proton + alpha-D-Ribose 5-phosphate  (cytosol)
   Genes: WP_001300603.1 or WP_000160872.1 or BAE60_RS12210 or BAE60_RS15770 or WP_000350265.1
   MetaNetX MNXR103431

30. D-Ribulokinase, EC 2.7.1.47
   ATP + D-ribulose => ADP + proton + D-ribulose 5-phosphate(2-)  (cytosol)
   Genes: (BAE60_RS16745 or WP_000951795.1) or (BAE60_RS26815 or WP_001195605.1)

31. L-ribulokinase (L-ribulose), EC 2.7.1.16
   ATP + L-Ribulose => ADP + proton + L-Ribulose 5-phosphate  (cytosol)
   Genes: WP_000951795.1 or BAE60_RS16745
   MetaNetX MNXR5448

32. Xylulokinase, EC 2.7.1.17
   ATP + D-xylulose => ADP + proton + D-xylulose 5-phosphate(2-)  (cytosol)
   Genes: BAE60_RS10885
   KEGG R01639; MetaNetX MNXR105255

Subsystem: Pentose phosphate pathway